iSR432 (desmondlun/MOST): cell envelope
Organism: an organism or community that the file does not name
10 reactions.

- D-Fructose 6-phosphate + gln-L → D-Glucosamine 6-phosphate + glu-L in the cytosol. glutamine-fructose-6-phosphatetransaminase (EC 2.6.1.16), no gene assigned.
- D-Glucosamine 1-phosphate ⇌ D-Glucosamine 6-phosphate in the cytosol. phosphoglucosaminemutase (EC 5.4.2.10), no gene assigned.
- glu-D ⇌ glu-L in the cytosol. glutamateracemase (EC 5.1.1.3), no gene assigned.
- Acetyl-CoA + D-Glucosamine 1-phosphate → N-Acetyl-D-glucosamine 1-phosphate + CoA + H+ in the cytosol. glucosamine-1-phosphateN-acetyltransferase (EC 2.3.1.157), no gene assigned.
- N-Acetyl-D-glucosamine 1-phosphate + H+ + UTP C9H11N2O15P3 → Diphosphate + UDP-N-acetyl-D-glucosamine in the cytosol. UDP-N-acetylglucosaminediphosphorylase (EC 2.7.7.23), no gene assigned.
- Phosphoenolpyruvate + UDP-N-acetyl-D-glucosamine → Phosphate + UDP-N-acetyl-3-O-(1-carboxyvinyl)-D-glucosamine in the cytosol. UDP-N-acetylglucosamine1-carboxyvinyltransferase (EC 2.5.1.7), no gene assigned.
- H+ + NADPH + UDP-N-acetyl-3-O-(1-carboxyvinyl)-D-glucosamine → NADP+ + UDP-N-acetylmuramate in the cytosol. UDP-N-acetylenolpyruvoylglucosaminereductase (EC 1.1.1.158), no gene assigned.
- ala-L + ATP C10H12N5O13P3 + UDP-N-acetylmuramate → ADP C10H12N5O10P2 + H+ + Phosphate + UDP-N-acetylmuramoyl-L-alanine in the cytosol. UDP-N-acetylmuramoyl-L-alaninesynthetase (EC 6.3.2.8), no gene assigned.
- ATP C10H12N5O13P3 + glu-D + UDP-N-acetylmuramoyl-L-alanine → ADP C10H12N5O10P2 + H+ + Phosphate + UDP-N-acetylmuramoyl-L-alanyl-D-glutamate in the cytosol. UDP-N-acetylmuramoyl-L-alanyl-D-glutamatesynthetase (EC 6.3.2.9), no gene assigned.
- 2 ala-D + ATP C10H12N5O13P3 ⇌ ADP C10H12N5O10P2 + D-Alanyl-D-alanine + H+ + Phosphate in the cytosol. D-alanine-D-alanineligase(reversible) (EC 6.3.2.4), no gene assigned.